AGORA2 Lachnobacterium bovis NK4B19: Valine, leucine, and isoleucine metabolism
Organism: Lachnobacterium bovis NK4B19
23 reactions and 15 genes.
Reactions are grouped by the subsystem they have in other AGORA2 strains.

1. (R)-2,3-Dihydroxy-3-methylpentanoate:NADP+ oxidoreductase (23DHMPO), EC 1.1.1.86
   (R)-2,3-Dihydroxy-3-methylpentanoate + NADP+ ⇌ (R)-3-Hydroxy-3-methyl-2-oxopentanoate + H+ + NADPH  (cytoplasm)
   Genes: G620_RS0101265

2. (S)-2-Aceto-2-hydroxybutanoate isomerase (2AHBUTI), EC 1.1.1.86, 5.4.99.3
   (S)-2-Aceto-2-hydroxybutanoate ⇌ (R)-3-Hydroxy-3-methyl-2-oxopentanoate  (cytoplasm)
   Genes: G620_RS0101265

3. acyl-CoA dehydrogenase (Isobutiryl-CoA) (ACOADH2), EC 1.3.8.1
   2 isobutyryl-CoA(4-) + O2 → 2 2-Methylprop-2-enoyl-CoA + 2 H2O  (cytoplasm)
   Genes: G620_RS0103155

4. dihydroxy-acid dehydratase (2,3-dihydroxy-3-methylbutanoate) (DHAD1), EC 4.2.1.9
   (R)-2,3-Dihydroxy-3-methylbutanoate → 3-methyl-2-oxobutanoate + H2O  (cytoplasm)
   Genes: G620_RS0100340

5. 3-methyl-2-oxobutanoate synthase (3MOBS), EC 2.3.3.13, 4.1.3.12
   3-Carboxy-3-hydroxy-4-methylpentanoate + CoA + H+ ⇌ 3-methyl-2-oxobutanoate + Acetyl-CoA + H2O  (cytoplasm)
   Genes: G620_RS0105995

6. Valine Transaminase (VALTA), EC 2.6.1.42, 2.6.1.6
   2-Oxoglutarate + L-valine ⇌ 3-methyl-2-oxobutanoate + L-glutamate  (cytoplasm)
   Genes: G620_RS0108120

7. Isoleucine Transaminase (ILETA), EC 2.6.1.42
   2-Oxoglutarate + L-isoleucine ⇌ 3-methyl-2-oxopentanoate + L-glutamate  (cytoplasm)
   Genes: G620_RS0108120

8. 2-oxoisovalerate dehydrogenase (acylating; 3-methyl-2-oxopentanoate) (OIVD3), EC 1.2.1.25
   3-methyl-2-oxopentanoate + CoA + NAD+ → 2-methylbutanoyl-CoA(4-) + CO2 + NADH  (cytoplasm)

9. (S)-2-methylbutanoyl-CoA:oxygen 2,3-oxidoreductase (ACOAD20), EC 1.3.8.1
   2 2-methylbutanoyl-CoA(4-) + O2 → 2 2-methylcrotonoyl-CoA(4-) + 2 H2O  (cytoplasm)
   Genes: G620_RS0103155

10. Leucine Transaminase (LEUTA), EC 2.6.1.42, 2.6.1.6, 2.6.1.67
   2-Oxoglutarate + L-leucine ⇌ 4-methyl-2-oxopentanoate + L-glutamate  (cytoplasm)
   Genes: G620_RS0108120

11. 2-oxoisovalerate dehydrogenase (acylating; 4-methyl-2-oxopentaoate) (OIVD1r), EC 1.2.1.25
   4-methyl-2-oxopentanoate + CoA + NAD+ ⇌ CO2 + Isovaleryl-CoA + NADH  (cytoplasm)

12. Dihydroxy-acid dehydratase (2,3-dihydroxy-3-methylpentanoate) (DHAD2), EC 4.2.1.9
   (R)-2,3-Dihydroxy-3-methylpentanoate → 3-methyl-2-oxopentanoate + H2O  (cytoplasm)
   Genes: G620_RS0100340

13. 3 hydroxyisobutyrate dehydrogenase (HIBD), EC 1.1.1.31
   3-hydroxy-2-methylpropanoate + NAD+ → 2-methyl-3-oxopropanoate + H+ + NADH  (cytoplasm)
   Genes: G620_RS0103160

14. 3-isopropylmalate dehydrogenase (EC 1.1.1.85) (IPMDr)
   3-Carboxy-2-hydroxy-4-methylpentanoate + NAD+ ⇌ 3-Carboxy-4-methyl-2-oxopentanoate + H+ + NADH  (cytoplasm)
   Genes: G620_RS0100345

15. 3-isopropylmalate dehydratase (IPPMIa), EC 4.2.1.33
   3-Carboxy-2-hydroxy-4-methylpentanoate ⇌ 2-Isopropylmaleate + H2O  (cytoplasm)
   Genes: G620_RS0101225 or G620_RS0101230 or (G620_RS0101225 and G620_RS0101230)

16. 2-isopropylmalate hydratase (IPPMIb), EC 4.2.1.33
   2-Isopropylmaleate + H2O ⇌ 3-Carboxy-3-hydroxy-4-methylpentanoate  (cytoplasm)
   Genes: G620_RS0101225 or G620_RS0101230 or (G620_RS0101225 and G620_RS0101230)

17. ketol-acid reductoisomerase (2,3-dihydroxy-3-methylbutanoate) (KARA1), EC 1.1.1.86
   (R)-2,3-Dihydroxy-3-methylbutanoate + NADP+ ⇌ (S)-2-Acetolactate + H+ + NADPH  (cytoplasm)
   Genes: G620_RS0101265

18. 2-Acetolactate pyruvate-lyase (carboxylating) (ACLS_b), EC 2.2.1.6
   (S)-2-Acetolactate + Thiamine diphosphate ⇌ Hydroxy ethyl Thiamin diphosphate + Pyruvate  (cytoplasm)
   Genes: (G620_RS0100335 or G620_RS0110080) and (G620_RS0108635 or G620_RS0101270 or G620_RS0110085)

19. (S)-2-Aceto-2-hydroxybutanoate pyruvate-lyase (carboxylating) (ACHBPL), EC 2.2.1.6
   2-Oxobutanoate + Hydroxy ethyl Thiamin diphosphate ⇌ (S)-2-Aceto-2-hydroxybutanoate + Thiamine diphosphate  (cytoplasm)
   Genes: (G620_RS0101270 or G620_RS0110085 or G620_RS0108635) and (G620_RS0100335 or G620_RS0110080)

20. pyruvatethiamin diphosphate acetaldehydetransferase (ACLS_a), EC 2.2.1.6
   H+ + Pyruvate + Thiamine diphosphate → CO2 + Hydroxy ethyl Thiamin diphosphate  (cytoplasm)
   Genes: (G620_RS0100335 or G620_RS0110080) and (G620_RS0101270 or G620_RS0110085 or G620_RS0108635)

21. (S)-2-Acetolactate isomerase (ALACI), EC 5.4.99.3, 1.1.1.86
   (S)-2-Acetolactate ⇌ 2-Oxo-3-hydroxyisovalerate  (cytoplasm)
   Genes: G620_RS0101265

22. ketol-acid reductoisomerase (2,3-dihydroxy-3-methylbutanoate) (KARA3), EC 1.1.1.86
   (R)-2,3-Dihydroxy-3-methylbutanoate + NADP+ ⇌ 2-Oxo-3-hydroxyisovalerate + H+ + NADPH  (cytoplasm)
   Genes: G620_RS0101265

23. 2-Methylacetyl-CoA thiolase (MACCOAT), EC 2.3.1.16
   2-methylacetoacetyl-CoA(4-) + CoA → Acetyl-CoA + Propanoyl-CoA  (cytoplasm)
   Genes: G620_RS0103165